A KEGG organism pathway
Organism: Campylobacter lari RM16701 (Prokaryotes > Bacteria > Campylobacterota > Campylobacter)
Derived from the reference map by orthology, which does not show that the pathway is active here.

Reaction sequence 1
Step 1: D-Fructose 6-phosphate + D-Glyceraldehyde 3-phosphate <=> D-Erythrose 4-phosphate + D-Xylulose 5-phosphate (R01067, EC 2.2.1.1). Catalysed by transketolase: tkt (UPTC16701_0123).
Step 2: D-Erythrose 4-phosphate + D-Fructose 6-phosphate <=> Sedoheptulose 7-phosphate + D-Glyceraldehyde 3-phosphate. Sedoheptulose 7-phosphate + D-Glyceraldehyde 3-phosphate <=> D-Erythrose 4-phosphate + D-Fructose 6-phosphate (R08575, EC 2.2.1.2). Catalysed by transaldolase: tal (UPTC16701_1333).
Step 3: Sedoheptulose 7-phosphate + D-Glyceraldehyde 3-phosphate <=> D-Ribose 5-phosphate + D-Xylulose 5-phosphate (R01641, EC 2.2.1.1). Catalysed by transketolase: tkt.
Step 4: D-Xylulose 5-phosphate <=> D-Ribulose 5-phosphate. D-Ribulose 5-phosphate <=> D-Xylulose 5-phosphate (R01529, EC 5.1.3.1). Catalysed by ribulose-phosphate 3-epimerase: rpe (UPTC16701_0997).
Step 5: D-Ribulose 5-phosphate <=> D-Ribose 5-phosphate. D-Ribose 5-phosphate <=> D-Ribulose 5-phosphate (R01056, EC 5.3.1.6). Catalysed by ribose 5-phosphate isomerase B: rpiB (UPTC16701_0693).

Reaction sequence 2 (genes listed for only part of it)
Step 1: beta-D-Glucose 6-phosphate => D-Glucono-1,5-lactone 6-phosphate. Reaction R02736 or R10907. No gene is listed for this step.
Step 2: D-Glucono-1,5-lactone 6-phosphate => 6-Phospho-D-gluconate. Reaction R02035. No gene is listed for this step.
Step 3: 6-Phospho-D-gluconate => D-Ribulose 5-phosphate. Reaction R01528 or R10221. No gene is listed for this step.
Step 4: D-Ribulose 5-phosphate <=> D-Xylulose 5-phosphate. Reaction R01529 (rpe), as in step 4 of reaction sequence 1.
Step 5: From the product of step 3: D-Ribulose 5-phosphate <=> D-Ribose 5-phosphate. Reaction R01056 (rpiB), as in step 5 of reaction sequence 1.
Step 6: D-Ribose 5-phosphate + D-Xylulose 5-phosphate <=> Sedoheptulose 7-phosphate + D-Glyceraldehyde 3-phosphate. Reaction R01641 (tkt), as in step 3 of reaction sequence 1.
Step 7: Sedoheptulose 7-phosphate + D-Glyceraldehyde 3-phosphate <=> D-Erythrose 4-phosphate + D-Fructose 6-phosphate. Reaction R08575 (tal), as in step 2 of reaction sequence 1.
Step 8: D-Erythrose 4-phosphate + D-Xylulose 5-phosphate <=> D-Fructose 6-phosphate + D-Glyceraldehyde 3-phosphate. Reaction R01067 (tkt), as in step 1 of reaction sequence 1.
Step 9: D-Fructose 6-phosphate <=> alpha-D-Glucose 6-phosphate. alpha-D-Glucose 6-phosphate <=> D-Fructose 6-phosphate (R13199, EC 5.3.1.9). Catalysed by glucose-6-phosphate isomerase: pgi (UPTC16701_0257).
Step 10: alpha-D-Glucose 6-phosphate <=> beta-D-Glucose 6-phosphate (R02739, EC 5.3.1.9). Catalysed by glucose-6-phosphate isomerase: pgi.

Further reactions
* D-Fructose 1,6-bisphosphate <=> D-Glyceraldehyde 3-phosphate. D-Fructose 1,6-bisphosphate <=> Glycerone phosphate + D-Glyceraldehyde 3-phosphate (R01068, EC 4.1.2.13). Catalysed by fructose-bisphosphate aldolase, class II: fbaA (UPTC16701_0879).
* D-Ribose 5-phosphate <=> 5-Phospho-alpha-D-ribose 1-diphosphate. ATP + D-Ribose 5-phosphate <=> AMP + 5-Phospho-alpha-D-ribose 1-diphosphate (R01049, EC 2.7.6.1). Catalysed by ribose-phosphate pyrophosphokinase: prs (UPTC16701_1253).
* D-Fructose 1,6-bisphosphate => D-Fructose 6-phosphate. D-Fructose 1,6-bisphosphate + H2O <=> D-Fructose 6-phosphate + Orthophosphate (R00762, EC 3.1.3.11). Catalysed by fructose-1,6-bisphosphatase I: fbp (UPTC16701_0735).
* alpha-D-Glucose 6-phosphate <=> beta-D-Fructose 6-phosphate (R02740, EC 5.3.1.9). Catalysed by glucose-6-phosphate isomerase: pgi.
* alpha-D-Ribose 1-phosphate <=> D-Ribose 5-phosphate (R01057, EC 5.4.2.2). Catalysed by phosphomannomutase / phosphoglucomutase: UPTC16701_0264.

This pathway is Pentose phosphate pathway - Campylobacter lari RM16701.
KEGG pathway clr00030
Class: Metabolism > Carbohydrate metabolism

Modules complete in this genome
* PRPP biosynthesis, ribose-5P => PRPP (M00005)
* Pentose phosphate pathway, non-oxidative phase, fructose-6P => ribose-5P (M00007)
